A KEGG organism pathway
Organism: Salmonella enterica subsp. enterica serovar Typhimurium D23580 (Prokaryotes > Bacteria > Enterobacteria > Salmonella)
The steps and any description are KEGG's general ones. This genome's genes are matched to them by orthology.
Only part of this genome's gene assignments is listed here.

## Interactions and regulation (reference wiring, genes placed by orthology)
- Key: -> activation, -| inhibition, => induced expression, =| repressed expression, --- binding, -+- dissociation, ..> indirect effect, -/- lost interaction, ... state change.
- STMMW_11031 [ipgD] -> 1-Phosphatidyl-1D-myo-inositol 5-phosphate

## Genes
- STMMW_27381: flagellin [K02406]
- STMMW_36261: fimbrial protein (LpfE) [K07345]
- STMMW_36301: long polar fimbria protein A (LpfA) [K07345]
- STMMW_11031: cell invasion protein [K13085; EC 3.1.3.78]
- STMMW_28441: invasin A [K13284]
- STMMW_28471: pathogenicity island 1 effector protein [K13285]
- STMMW_28461: invasin C [K13286]
- STMMW_28451: pathogenicity island 1 effector protein [K13287]
- STMMW_18511: secreted effector OspE [K13793]

Name of this pathway: Shigellosis - Salmonella enterica subsp. enterica serovar Typhimurium D23580
KEGG pathway sev05131
Class: Human Diseases > Infectious disease: bacterial
